Lactobacillus parabuchneri strain FAM23280 (Tjmoutinho/Lactobacillus): Sphingolipid metabolism
Organism: Lentilactobacillus parabuchneri
3 reactions and 3 genes.
The model file names no subsystems; reactions are grouped by the subsystem or pathway that their identifiers have in BiGG, VMH, KEGG or MetaCyc, so a group may be only a fragment of its pathway.

1. beta-D-Galactosyl-1,4-beta-D-glucosylceramide galactohydrolase (rxn11567_c), EC 3.2.1.23
   H2O + LacCer ⇌ Galactose + Glucocerebroside  (cytosol)
   Genes: 152331__SBML_DOT SBML_DOT__peg_._1535

2. beta-D-Galactosyl-1,4-beta-D-glucosylceramide galactohydrolase (rxn02409_c), EC 3.2.1.23
   H2O + LacCer ⇌ beta D-Galactose + Glucocerebroside  (cytosol)
   Genes: 152331__SBML_DOT SBML_DOT__peg_._1535

3. Acylneuraminyl hydrolase (rxn02821_c), EC 3.2.1.18
   Neu5Ac + Cerebroside ⇌ H2O + GM4  (cytosol)
   Genes: 152331__SBML_DOT SBML_DOT__peg_._960

Genes: 152331__SBML_DOT, SBML_DOT__peg_._1535, SBML_DOT__peg_._960